Pyrimidine catabolism in Helicobacter pylori Rif1
Subsystem of AGORA2 Helicobacter pylori Rif1, a genome-scale metabolic model of Helicobacter pylori Rif1, version 2.01. It holds 7 reactions and 6 genes.
Reactions are grouped by the subsystem they have in other AGORA2 strains.

1. ATP:2-deoxy-5-hydroxymethylcytidine-5-diphosphate phosphotransferase
   2-Deoxy-5-hydroxymethylcytidine-5-diphosphate + ATP <-> 2-Deoxy-5-hydroxymethylcytidine-5-triphosphate + ADP  (cytoplasm)
   Genes: WP_000813744.1

2. Cytidine Deaminase, EC 3.5.4.5
   Cytidine + H2O + H+ -> Ammonium + Uridine  (cytoplasm)
   Genes: C695_RS02980

3. Deoxycytidine Deaminase, EC 3.5.4.5
   Deoxycytidine + H2O + H+ -> Deoxyuridine + Ammonium  (cytoplasm)
   Genes: C695_RS02980

4. DUTP Diphosphatase, EC 3.6.1.-, 3.6.1.23, 3.6.1.9
   dUTP + H2O -> dUMP + H+ + Diphosphate  (cytoplasm)
   Genes: WP_000694145.1 or C695_RS04400

5. 5-Nucleotidase (dUMP), EC 3.1.3.5, 3.1.3.89
   dUMP + H2O -> Deoxyuridine + phosphate  (cytoplasm)
   Genes: C695_RS04745

6. 5, 6-Dihydrouracil:NAD+ Oxidoreductase, EC 1.3.1.1
   5,6-dihydrouracil + NAD+ -> H+ + NADH + uracil  (cytoplasm)
   Genes: WP_025444688.1

7. 5, 6-Dihydrothymine:NAD+ Oxidoreductase, EC 1.3.1.1
   H+ + NADH + Thymine -> 5,6-dihydrothymine + NAD+  (cytoplasm)
   Genes: WP_025444688.1

Genes: WP_000813744.1, C695_RS02980, WP_000694145.1, C695_RS04400, C695_RS04745, WP_025444688.1